Pathway: Biosynthesis of cofactors - Coxiella endosymbiont of Amblyomma nuttalli
KEGG pathway ceno01240
Organism: Coxiella endosymbiont of Amblyomma nuttalli (Prokaryotes > Bacteria > other Gammaproteobacteria > Coxiella)
Projected from a reference pathway through KEGG orthologs, so not all of it need apply to this organism.
Class: Pathway map

## Pyrimidine ribonucleotide biosynthesis, UMP => UDP/UTP,CDP/CTP (module M00052, complete in this genome)
1. UMP <=> UDP. ATP + UMP <=> ADP + UDP (R00158, EC 2.7.4.22). Catalysed by uridylate kinase: CEAn_00157.
2. UDP <=> UTP. ATP + UDP <=> ADP + UTP (R00156, EC 2.7.4.6). Catalysed by nucleoside-diphosphate kinase: CEAn_00538.
3. UTP => CTP. ATP + UTP + Ammonia <=> ADP + Orthophosphate + CTP (R00571, EC 6.3.4.2). Catalysed by CTP synthase: CEAn_00708. Alternatively: ATP + UTP + L-Glutamine + H2O <=> ADP + Orthophosphate + CTP + L-Glutamate (R00573, EC 6.3.4.2). Catalysed by CTP synthase: CEAn_00708.
4. CTP <=> CDP. ATP + CDP <=> ADP + CTP (R00570, EC 2.7.4.6). Catalysed by nucleoside-diphosphate kinase: CEAn_00538.

## NAD biosynthesis, aspartate => quinolinate => NAD (module M00115, complete in this genome)
1. L-Aspartate => Iminoaspartate. L-Aspartate + Oxygen <=> Iminoaspartate + Hydrogen peroxide (R00481, EC 1.4.3.16). Catalysed by L-aspartate oxidase: CEAn_00203.
2. Iminoaspartate => Quinolinate. Quinolinate + 2 H2O + Orthophosphate <=> Iminoaspartate + Glycerone phosphate (R04292, EC 2.5.1.72). Catalysed by quinolinate synthase: CEAn_00378.
3. Quinolinate => Nicotinate D-ribonucleotide. Nicotinate D-ribonucleotide + Diphosphate + CO2 <=> Quinolinate + 5-Phospho-alpha-D-ribose 1-diphosphate (R03348, EC 2.4.2.19). Catalysed by nicotinate-nucleotide pyrophosphorylase (carboxylating): CEAn_00199.
4. Nicotinate D-ribonucleotide => Deamino-NAD+. ATP + Nicotinate D-ribonucleotide <=> Diphosphate + Deamino-NAD+ (R03005, EC 2.7.7.18). Catalysed by nicotinate-nucleotide adenylyltransferase: CEAn_00363.
5. Deamino-NAD+ => NAD+. ATP + Deamino-NAD+ + L-Glutamine + H2O <=> AMP + Diphosphate + NAD+ + L-Glutamate (R00257, EC 6.3.5.1). Catalysed by NAD+ synthase (glutamine-hydrolysing): CEAn_00574.

## Coenzyme A biosynthesis, pantothenate => CoA (module M00120, complete in this genome)
1. Pantothenate => D-4'-Phosphopantothenate. ATP + Pantothenate <=> ADP + D-4'-Phosphopantothenate (R03018, EC 2.7.1.33). Catalysed by type I pantothenate kinase: CEAn_00241.
2. D-4'-Phosphopantothenate => (R)-4'-Phosphopantothenoyl-L-cysteine. CTP + D-4'-Phosphopantothenate + L-Cysteine <=> CMP + Diphosphate + (R)-4'-Phosphopantothenoyl-L-cysteine (R04231, EC 6.3.2.5). Catalysed by phosphopantothenoylcysteine decarboxylase / phosphopantothenate---cysteine ligase: CEAn_00582.
3. (R)-4'-Phosphopantothenoyl-L-cysteine => Pantetheine 4'-phosphate. (R)-4'-Phosphopantothenoyl-L-cysteine <=> Pantetheine 4'-phosphate + CO2 (R03269, EC 4.1.1.36). Catalysed by phosphopantothenoylcysteine decarboxylase / phosphopantothenate---cysteine ligase: CEAn_00582.
4. Pantetheine 4'-phosphate => Dephospho-CoA. ATP + Pantetheine 4'-phosphate <=> Diphosphate + Dephospho-CoA (R03035, EC 2.7.7.3). Catalysed by pantetheine-phosphate adenylyltransferase: CEAn_00296.
5. Dephospho-CoA => CoA. ATP + Dephospho-CoA <=> ADP + CoA (R00130, EC 2.7.1.24). Catalysed by dephospho-CoA kinase: CEAn_00223.

## Biotin biosynthesis, pimeloyl-ACP/CoA => biotin (module M00123, complete in this genome)
1. Pimeloyl-[acyl-carrier protein] => 8-Amino-7-oxononanoate. Pimeloyl-[acyl-carrier protein] + L-Alanine <=> 8-Amino-7-oxononanoate + Acyl-carrier protein + CO2 (R10124, EC 2.3.1.47). Catalysed by 8-amino-7-oxononanoate synthase: CEAn_00399.
2. New starting compound: Pimeloyl-CoA => 8-Amino-7-oxononanoate. Pimeloyl-CoA + L-Alanine <=> 8-Amino-7-oxononanoate + CoA + CO2 (R03210, EC 2.3.1.47). Catalysed by 8-amino-7-oxononanoate synthase: CEAn_00399.
3. 8-Amino-7-oxononanoate => 7,8-Diaminononanoate. S-Adenosyl-L-methionine + 8-Amino-7-oxononanoate <=> S-Adenosyl-4-methylthio-2-oxobutanoate + 7,8-Diaminononanoate (R03231, EC 2.6.1.62). Catalysed by adenosylmethionine---8-amino-7-oxononanoate aminotransferase: CEAn_00397.
4. 7,8-Diaminononanoate => Dethiobiotin. ATP + 7,8-Diaminononanoate + CO2 <=> ADP + Orthophosphate + Dethiobiotin (R03182, EC 6.3.3.3). Catalysed by dethiobiotin synthetase: CEAn_00402.
5. Dethiobiotin => Biotin. Dethiobiotin + Sulfur donor + 2 S-Adenosyl-L-methionine + 2 e- + 2 H+ <=> Biotin + 2 L-Methionine + 2 5'-Deoxyadenosine (R01078, EC 2.8.1.6). Catalysed by biotin synthase: CEAn_00398.

## Adenine ribonucleotide biosynthesis, IMP => ADP,ATP (module M00049, complete in this genome)
1. IMP => N6-(1,2-Dicarboxyethyl)-AMP. GTP + IMP + L-Aspartate <=> GDP + Orthophosphate + N6-(1,2-Dicarboxyethyl)-AMP (R01135, EC 6.3.4.4). Catalysed by adenylosuccinate synthase: CEAn_00406.
2. N6-(1,2-Dicarboxyethyl)-AMP => AMP. N6-(1,2-Dicarboxyethyl)-AMP <=> Fumarate + AMP (R01083, EC 4.3.2.2). Catalysed by adenylosuccinate lyase: CEAn_00568.
3. AMP => ADP. ATP + AMP <=> 2 ADP (R00127, EC 2.7.4.3). Catalysed by adenylate kinase: CEAn_00475.
4. ADP => ATP. ATP + NDP <=> ADP + Nucleoside triphosphate (R00331, EC 2.7.4.6). Catalysed by nucleoside-diphosphate kinase: CEAn_00538.

## Lipoic acid biosynthesis, plants and bacteria, octanoyl-ACP => dihydrolipoyl-E2/H (module M00881, complete in this genome)
1. Octanoyl-[acp] => [Lipoyl-carrier protein E2]-N6-octanoyl-L-lysine. Octanoyl-[acp] + Lipoyl-carrier protein E2 <=> [Lipoyl-carrier protein E2]-N6-octanoyl-L-lysine + Acyl-carrier protein (R12427, EC 2.3.1.181). Catalysed by lipoyl(octanoyl) transferase: CEAn_00540.
2. [Lipoyl-carrier protein E2]-N6-octanoyl-L-lysine => Enzyme N6-(dihydrolipoyl)lysine. [Lipoyl-carrier protein E2]-N6-octanoyl-L-lysine + [Fe-S] cluster scaffold protein carrying a [4Fe-4S]2+ cluster + 2 S-Adenosyl-L-methionine + 2 Reduced [2Fe-2S] ferredoxin + 8 H+ <=> Enzyme N6-(dihydrolipoyl)lysine + [Fe-S] cluster scaffold protein + 2 Hydrogen sulfide + 4 Fe2+ + 2 L-Methionine + 2 5'-Deoxyadenosine + 2 Oxidized [2Fe-2S] ferredoxin (R12423, EC 2.8.1.8). Catalysed by lipoyl synthase: CEAn_00541.
3. From the substrate of step 1: Octanoyl-[acp] => [Glycine cleavage system H]-N6-octanoyl-L-lysine. Octanoyl-[acp] + Glycine cleavage system H <=> [Glycine cleavage system H]-N6-octanoyl-L-lysine + Acyl-carrier protein (R12428, EC 2.3.1.181). Catalysed by lipoyl(octanoyl) transferase: CEAn_00540.
4. [Glycine cleavage system H]-N6-octanoyl-L-lysine => Dihydrolipoylprotein. [Glycine cleavage system H]-N6-octanoyl-L-lysine + [Fe-S] cluster scaffold protein carrying a [4Fe-4S]2+ cluster + 2 S-Adenosyl-L-methionine + 2 Reduced [2Fe-2S] ferredoxin + 8 H+ <=> Dihydrolipoylprotein + [Fe-S] cluster scaffold protein + 2 Hydrogen sulfide + 4 Fe2+ + 2 L-Methionine + 2 5'-Deoxyadenosine + 2 Oxidized [2Fe-2S] ferredoxin (R12424, EC 2.8.1.8). Catalysed by lipoyl synthase: CEAn_00541.

## Riboflavin biosynthesis, plants and bacteria, GTP => riboflavin/FMN/FAD (module M00125, partly present)
1. GTP => 2,5-Diamino-6-(5-phospho-D-ribosylamino)pyrimidin-4(3H)-one. GTP + 4 H2O <=> Formate + 2,5-Diamino-6-(5-phospho-D-ribosylamino)pyrimidin-4(3H)-one + 2 Orthophosphate (R00425, EC 3.5.4.25). Catalysed by 3,4-dihydroxy 2-butanone 4-phosphate synthase / GTP cyclohydrolase II: CEAn_00666.
2. 2,5-Diamino-6-(5-phospho-D-ribosylamino)pyrimidin-4(3H)-one => 5-Amino-6-(5'-phosphoribosylamino)uracil. 2,5-Diamino-6-(5-phospho-D-ribosylamino)pyrimidin-4(3H)-one + H2O <=> 5-Amino-6-(5'-phosphoribosylamino)uracil + Ammonia (R03459, EC 3.5.4.26). Catalysed by diaminohydroxyphosphoribosylaminopyrimidine deaminase / 5-amino-6-(5-phosphoribosylamino)uracil reductase: CEAn_00668.
3. 5-Amino-6-(5'-phosphoribosylamino)uracil => 5-Amino-6-(5'-phospho-D-ribitylamino)uracil. 5-Amino-6-(5'-phospho-D-ribitylamino)uracil + NADP+ <=> 5-Amino-6-(5'-phosphoribosylamino)uracil + NADPH + H+ (R03458, EC 1.1.1.193). Catalysed by diaminohydroxyphosphoribosylaminopyrimidine deaminase / 5-amino-6-(5-phosphoribosylamino)uracil reductase: CEAn_00668.
4. 5-Amino-6-(5'-phospho-D-ribitylamino)uracil => 5-Amino-6-(1-D-ribitylamino)uracil. Reaction R07280. No gene is listed for this step.
5. New starting compound: D-Ribulose 5-phosphate => L-3,4-Dihydroxybutan-2-one 4-phosphate. D-Ribulose 5-phosphate <=> L-3,4-Dihydroxybutan-2-one 4-phosphate + Formate (R07281, EC 4.1.99.12). Catalysed by 3,4-dihydroxy 2-butanone 4-phosphate synthase / GTP cyclohydrolase II: CEAn_00666.
6. 5-Amino-6-(1-D-ribitylamino)uracil + L-3,4-Dihydroxybutan-2-one 4-phosphate => 6,7-Dimethyl-8-(D-ribityl)lumazine. 5-Amino-6-(1-D-ribitylamino)uracil + L-3,4-Dihydroxybutan-2-one 4-phosphate <=> 6,7-Dimethyl-8-(D-ribityl)lumazine + 2 H2O + Orthophosphate (R04457, EC 2.5.1.78). Catalysed by 6,7-dimethyl-8-ribityllumazine synthase: CEAn_00665.
7. 6,7-Dimethyl-8-(D-ribityl)lumazine => Riboflavin. 2 6,7-Dimethyl-8-(D-ribityl)lumazine <=> Riboflavin + 5-Amino-6-(1-D-ribitylamino)uracil (R00066, EC 2.5.1.9). Catalysed by riboflavin synthase: CEAn_00667.
8. Riboflavin => FMN. ATP + Riboflavin <=> ADP + FMN (R00549, EC 2.7.1.26). Catalysed by riboflavin kinase / FMN adenylyltransferase: CEAn_00506.
9. FMN => FAD. ATP + FMN <=> Diphosphate + FAD (R00161, EC 2.7.7.2). Catalysed by riboflavin kinase / FMN adenylyltransferase: CEAn_00506.

## Pimeloyl-ACP biosynthesis, BioC-BioH pathway, malonyl-ACP => pimeloyl-ACP (module M00572, partly present)
1. Malonyl-[acyl-carrier protein] => Malonyl-[acp] methyl ester. S-Adenosyl-L-methionine + Malonyl-[acyl-carrier protein] <=> S-Adenosyl-L-homocysteine + Malonyl-[acp] methyl ester (R09543, EC 2.1.1.197). Catalysed by malonyl-CoA O-methyltransferase: CEAn_00401, CEAn_00470.
2. Malonyl-[acp] methyl ester => 3-Ketoglutaryl-[acp] methyl ester. Malonyl-[acp] methyl ester + Malonyl-[acyl-carrier protein] <=> 3-Ketoglutaryl-[acp] methyl ester + CO2 + Acyl-carrier protein (R10115, EC 2.3.1.179). Catalysed by 3-oxoacyl-[acyl-carrier-protein] synthase II: CEAn_00599.
3. 3-Ketoglutaryl-[acp] methyl ester => 3-Hydroxyglutaryl-[acp] methyl ester. 3-Ketoglutaryl-[acp] methyl ester + NADPH + H+ <=> 3-Hydroxyglutaryl-[acp] methyl ester + NADP+ (R10116, EC 1.1.1.100). Catalysed by 3-oxoacyl-[acyl-carrier protein] reductase: CEAn_00601.
4. 3-Hydroxyglutaryl-[acp] methyl ester => Enoylglutaryl-[acp] methyl ester. 3-Hydroxyglutaryl-[acp] methyl ester <=> Enoylglutaryl-[acp] methyl ester + H2O (R10117, EC 4.2.1.59). Catalysed by 3-hydroxyacyl-[acyl-carrier-protein] dehydratase: CEAn_00169.
5. Enoylglutaryl-[acp] methyl ester => Glutaryl-[acp] methyl ester. Reaction R10118. No gene is listed for this step.
6. Glutaryl-[acp] methyl ester => 3-Ketopimeloyl-[acp] methyl ester. Glutaryl-[acp] methyl ester + Malonyl-[acyl-carrier protein] <=> 3-Ketopimeloyl-[acp] methyl ester + CO2 + Acyl-carrier protein (R10119, EC 2.3.1.179). Catalysed by 3-oxoacyl-[acyl-carrier-protein] synthase II: CEAn_00599.
7. 3-Ketopimeloyl-[acp] methyl ester => 3-Hydroxypimeloyl-[acp] methyl ester. 3-Ketopimeloyl-[acp] methyl ester + NADPH + H+ <=> 3-Hydroxypimeloyl-[acp] methyl ester + NADP+ (R10120, EC 1.1.1.100). Catalysed by 3-oxoacyl-[acyl-carrier protein] reductase: CEAn_00601.
8. 3-Hydroxypimeloyl-[acp] methyl ester => Enoylpimeloyl-[acp] methyl ester. 3-Hydroxypimeloyl-[acp] methyl ester <=> Enoylpimeloyl-[acp] methyl ester + H2O (R10121, EC 4.2.1.59). Catalysed by 3-hydroxyacyl-[acyl-carrier-protein] dehydratase: CEAn_00169.
9. Enoylpimeloyl-[acp] methyl ester => Pimeloyl-[acyl-carrier protein] methyl ester. Reaction R10122. No gene is listed for this step.
10. Pimeloyl-[acyl-carrier protein] methyl ester => Pimeloyl-[acyl-carrier protein]. Pimeloyl-[acyl-carrier protein] methyl ester + H2O <=> Pimeloyl-[acyl-carrier protein] + Methanol (R09725, EC 3.1.1.85). Catalysed by pimeloyl-[acyl-carrier protein] methyl ester esterase: CEAn_00400.

## Ubiquinone biosynthesis, prokaryotes, chorismate (+ polyprenyl-PP) => ubiquinol (module M00117, partly present)
1. Chorismate <=> 4-Hydroxybenzoate. Reaction R01302. No gene is listed for this step.
2. 4-Hydroxybenzoate + all-trans-Polyprenyl diphosphate => 4-Hydroxy-3-polyprenylbenzoate. all-trans-Polyprenyl diphosphate + 4-Hydroxybenzoate <=> 4-Hydroxy-3-polyprenylbenzoate + Diphosphate (R05000, EC 2.5.1.39). Catalysed by 4-hydroxybenzoate polyprenyltransferase: CEAn_00019.
3. 4-Hydroxy-3-polyprenylbenzoate => 2-Polyprenylphenol. Reaction R04985. No gene is listed for this step.
4. 2-Polyprenylphenol => 2-Polyprenyl-6-hydroxyphenol. 2-Polyprenylphenol + NADPH + H+ + Oxygen <=> 2-Polyprenyl-6-hydroxyphenol + NADP+ + H2O (R08768, EC 1.14.13.240). Catalysed by 2-polyprenylphenol 6-hydroxylase: CEAn_00064.
5. 2-Polyprenyl-6-hydroxyphenol => 2-Polyprenyl-6-methoxyphenol. 2-Polyprenyl-6-hydroxyphenol + S-Adenosyl-L-methionine <=> 2-Polyprenyl-6-methoxyphenol + S-Adenosyl-L-homocysteine (R08769, EC 2.1.1.222). Catalysed by 2-polyprenyl-6-hydroxyphenyl methylase / 3-demethylubiquinone-9 3-methyltransferase: CEAn_00520.
6. 2-Polyprenyl-6-methoxyphenol => 2-Methoxy-6-all-trans-polyprenyl-1,4-benzoquinol. 2-Polyprenyl-6-methoxyphenol + Oxygen <=> 2-Methoxy-6-all-trans-polyprenyl-1,4-benzoquinol + H2O (R12658, EC 1.14.13.-). Catalysed by 2-octaprenyl-6-methoxyphenol hydroxylase: CEAn_00063.
7. 2-Methoxy-6-all-trans-polyprenyl-1,4-benzoquinol => 5-Methoxy-2-methyl-3-(all-trans-polyprenyl)benzene-1,4-diol. S-Adenosyl-L-methionine + 2-Methoxy-6-all-trans-polyprenyl-1,4-benzoquinol <=> S-Adenosyl-L-homocysteine + 5-Methoxy-2-methyl-3-(all-trans-polyprenyl)benzene-1,4-diol (R09737, EC 2.1.1.201). Catalysed by demethylmenaquinone methyltransferase / 2-methoxy-6-polyprenyl-1,4-benzoquinol methylase: CEAn_00055.
8. 5-Methoxy-2-methyl-3-(all-trans-polyprenyl)benzene-1,4-diol => 3-Demethylubiquinol. 5-Methoxy-2-methyl-3-(all-trans-polyprenyl)benzene-1,4-diol + Reduced acceptor + Oxygen <=> 3-Demethylubiquinol + Acceptor + H2O (R12067, EC 1.14.99.60). Catalysed by 3-demethoxyubiquinol 3-hydroxylase: CEAn_00723.
9. 3-Demethylubiquinol => Ubiquinol. S-Adenosyl-L-methionine + 3-Demethylubiquinol <=> S-Adenosyl-L-homocysteine + Ubiquinol (R12657, EC 2.1.1.64). Catalysed by 2-polyprenyl-6-hydroxyphenyl methylase / 3-demethylubiquinone-9 3-methyltransferase: CEAn_00520.

## Tetrahydrofolate biosynthesis, mediated by ribA and trpF, GTP => THF (module M00840, partly present)
1. GTP => 2,5-Diamino-6-(5-phospho-D-ribosylamino)pyrimidin-4(3H)-one. Reaction R00425 (CEAn_00666), as in step 1 of module M00125.
2. 2,5-Diamino-6-(5-phospho-D-ribosylamino)pyrimidin-4(3H)-one => Dihydroneopterin phosphate. Reaction R11072. No gene is listed for this step.
3. Dihydroneopterin phosphate => 7,8-Dihydroneopterin. Reaction R04621. No gene is listed for this step.
4. 7,8-Dihydroneopterin => 6-(Hydroxymethyl)-7,8-dihydropterin. 7,8-Dihydroneopterin <=> Glycolaldehyde + 6-(Hydroxymethyl)-7,8-dihydropterin (R03504, EC 4.1.2.25). Catalysed by 7,8-dihydroneopterin aldolase/epimerase/oxygenase: CEAn_00027.
5. 6-(Hydroxymethyl)-7,8-dihydropterin => 6-Hydroxymethyl-7,8-dihydropterin diphosphate. ATP + 6-(Hydroxymethyl)-7,8-dihydropterin <=> AMP + 6-Hydroxymethyl-7,8-dihydropterin diphosphate (R03503, EC 2.7.6.3). Catalysed by 2-amino-4-hydroxy-6-hydroxymethyldihydropteridine diphosphokinase: CEAn_00295.
6. From the product of step 4: 6-(Hydroxymethyl)-7,8-dihydropterin => Dihydropteroate. 6-(Hydroxymethyl)-7,8-dihydropterin + 4-Aminobenzoate <=> Dihydropteroate + H2O (R03066, EC 2.5.1.15). Catalysed by dihydropteroate synthase: CEAn_00333.
7. From the product of step 5: 6-Hydroxymethyl-7,8-dihydropterin diphosphate => Dihydropteroate. 6-Hydroxymethyl-7,8-dihydropterin diphosphate + 4-Aminobenzoate <=> Diphosphate + Dihydropteroate (R03067, EC 2.5.1.15). Catalysed by dihydropteroate synthase: CEAn_00333.
8. Dihydropteroate => Dihydrofolate. ATP + Dihydropteroate + L-Glutamate <=> ADP + Orthophosphate + Dihydrofolate (R02237, EC 6.3.2.12, 6.3.2.17). Catalysed by dihydrofolate synthase / folylpolyglutamate synthase: CEAn_00585.
9. Dihydrofolate <=> Tetrahydrofolate. Tetrahydrofolate + NAD+ <=> Dihydrofolate + NADH + H+ (R00936, EC 1.5.1.3). Catalysed by dihydrofolate reductase: CEAn_00038. Alternatively: Tetrahydrofolate + NADP+ <=> Dihydrofolate + NADPH + H+ (R00939, EC 1.5.1.3). Catalysed by dihydrofolate reductase: CEAn_00038.

## De novo pyrimidine biosynthesis, glutamine (+ PRPP) => UMP (module M00051, partly present)
1. L-Glutamine => Carbamoyl phosphate. 2 ATP + L-Glutamine + HCO3- + H2O <=> 2 ADP + Orthophosphate + L-Glutamate + Carbamoyl phosphate (R00575, EC 6.3.5.5). Catalysed by carbamoyl-phosphate synthase large subunit: CEAn_00455; carbamoyl-phosphate synthase small subunit: CEAn_00456.
2. Carbamoyl phosphate => N-Carbamoyl-L-aspartate. Carbamoyl phosphate + L-Aspartate <=> Orthophosphate + N-Carbamoyl-L-aspartate (R01397, EC 2.1.3.2). Catalysed by aspartate carbamoyltransferase catalytic subunit: CEAn_00765.
3. N-Carbamoyl-L-aspartate => (S)-Dihydroorotate. (S)-Dihydroorotate + H2O <=> N-Carbamoyl-L-aspartate (R01993, EC 3.5.2.3). Catalysed by dihydroorotase: CEAn_00194.
4. (S)-Dihydroorotate => Orotate. (S)-Dihydroorotate + Quinone <=> Orotate + Hydroquinone (R01868, EC 1.3.5.2). Catalysed by dihydroorotate dehydrogenase: CEAn_00483.
5. Orotate + 5-Phospho-alpha-D-ribose 1-diphosphate => Orotidine 5'-phosphate. Orotidine 5'-phosphate + Diphosphate <=> Orotate + 5-Phospho-alpha-D-ribose 1-diphosphate (R01870, EC 2.4.2.10). Catalysed by orotate phosphoribosyltransferase: CEAn_00302.
6. Orotidine 5'-phosphate => UMP. Orotidine 5'-phosphate <=> UMP + CO2 (R00965, EC 4.1.1.23). Catalysed by orotidine-5'-phosphate decarboxylase: CEAn_00351.

## Pyridoxal phosphate biosynthesis, erythrose-4P => pyridoxal-P (module M00124, partly present)
1. D-Erythrose 4-phosphate <=> 4-Phospho-D-erythronate. Reaction R01825. No gene is listed for this step.
2. 4-Phospho-D-erythronate <=> 2-Oxo-3-hydroxy-4-phosphobutanoate. 4-Phospho-D-erythronate + NAD+ <=> 2-Oxo-3-hydroxy-4-phosphobutanoate + NADH + H+ (R04210, EC 1.1.1.290). Catalysed by erythronate-4-phosphate dehydrogenase: CEAn_00714.
3. 2-Oxo-3-hydroxy-4-phosphobutanoate <=> O-Phospho-4-hydroxy-L-threonine. O-Phospho-4-hydroxy-L-threonine + 2-Oxoglutarate <=> 2-Oxo-3-hydroxy-4-phosphobutanoate + L-Glutamate (R05085, EC 2.6.1.52). Catalysed by phosphoserine aminotransferase: CEAn_00346.
4. O-Phospho-4-hydroxy-L-threonine => 2-Amino-3-oxo-4-phosphonooxybutyrate. O-Phospho-4-hydroxy-L-threonine + NAD+ <=> 2-Amino-3-oxo-4-phosphonooxybutyrate + NADH + H+ (R05681, EC 1.1.1.262). Catalysed by 4-hydroxythreonine-4-phosphate dehydrogenase: CEAn_00035.
5. 2-Amino-3-oxo-4-phosphonooxybutyrate => 3-Amino-2-oxopropyl phosphate. 2-Amino-3-oxo-4-phosphonooxybutyrate <=> 3-Amino-2-oxopropyl phosphate + CO2 (R07406, EC 1.1.1.262). Catalysed by 4-hydroxythreonine-4-phosphate dehydrogenase: CEAn_00035.
6. 3-Amino-2-oxopropyl phosphate => Pyridoxine phosphate. 3-Amino-2-oxopropyl phosphate + 1-Deoxy-D-xylulose 5-phosphate <=> Pyridoxine phosphate + Orthophosphate + 2 H2O (R05838, EC 2.6.99.2). Catalysed by pyridoxine 5-phosphate synthase: CEAn_00102.
7. Pyridoxine phosphate => Pyridoxal phosphate. Pyridoxine phosphate + Oxygen <=> Hydrogen peroxide + Pyridoxal phosphate (R00278, EC 1.4.3.5). Catalysed by pyridoxamine 5'-phosphate oxidase: CEAn_00415.

## Thiamine biosynthesis, prokaryotes, AIR (+ DXP/tyrosine) => TMP/TPP (module M00127, partly present)
1. Sulfur-carrier protein => Adenylyl-[sulfur-carrier protein]. Reaction R07459. No gene is listed for this step.
2. Adenylyl-[sulfur-carrier protein] => Thiocarboxy-[sulfur-carrier protein]. Reaction R07461. No gene is listed for this step.
3. New starting compound: L-Tyrosine => Iminoglycine. Reaction R10246. No gene is listed for this step.
4. 1-Deoxy-D-xylulose 5-phosphate + Iminoglycine + Thiocarboxy-[sulfur-carrier protein] => 2-[(2R,5Z)-2-Carboxy-4-methylthiazol-5(2H)-ylidene]ethyl phosphate. 1-Deoxy-D-xylulose 5-phosphate + Iminoglycine + Thiocarboxy-[sulfur-carrier protein] <=> 2-[(2R,5Z)-2-Carboxy-4-methylthiazol-5(2H)-ylidene]ethyl phosphate + Sulfur-carrier protein + 2 H2O (R10247, EC 2.8.1.10). Catalysed by thiazole synthase: CEAn_00525.
5. 2-[(2R,5Z)-2-Carboxy-4-methylthiazol-5(2H)-ylidene]ethyl phosphate => 2-(2-Carboxy-4-methylthiazol-5-yl)ethyl phosphate. Reaction R09977. No gene is listed for this step.
6. New starting compound: Aminoimidazole ribotide => 4-Amino-2-methyl-5-(phosphooxymethyl)pyrimidine. Aminoimidazole ribotide + S-Adenosyl-L-methionine <=> 4-Amino-2-methyl-5-(phosphooxymethyl)pyrimidine + 5'-Deoxyadenosine + L-Methionine + Formate + CO (R03472, EC 4.1.99.17). Catalysed by phosphomethylpyrimidine synthase: CEAn_00528.
7. 4-Amino-2-methyl-5-(phosphooxymethyl)pyrimidine => 4-Amino-5-hydroxymethyl-2-methylpyrimidine diphosphate. ATP + 4-Amino-2-methyl-5-(phosphooxymethyl)pyrimidine <=> ADP + 4-Amino-5-hydroxymethyl-2-methylpyrimidine diphosphate (R04509, EC 2.7.4.7). Catalysed by hydroxymethylpyrimidine kinase / phosphomethylpyrimidine kinase / thiamine-phosphate diphosphorylase: CEAn_00524.
8. 4-Amino-5-hydroxymethyl-2-methylpyrimidine diphosphate + 2-(2-Carboxy-4-methylthiazol-5-yl)ethyl phosphate => Thiamin monophosphate. 4-Amino-5-hydroxymethyl-2-methylpyrimidine diphosphate + 2-(2-Carboxy-4-methylthiazol-5-yl)ethyl phosphate <=> Thiamin monophosphate + Diphosphate + CO2 (R10712, EC 2.5.1.3). Catalysed by hydroxymethylpyrimidine kinase / phosphomethylpyrimidine kinase / thiamine-phosphate diphosphorylase: CEAn_00524.
9. Thiamin monophosphate => Thiamin diphosphate. ATP + Thiamin monophosphate <=> ADP + Thiamin diphosphate (R00617, EC 2.7.4.16). Catalysed by thiamine-monophosphate kinase: CEAn_00144.

## C1-unit interconversion, prokaryotes (module M00140, partly present)
1. Tetrahydrofolate => 5,10-Methylenetetrahydrofolate. 5,10-Methylenetetrahydrofolate + Glycine + H2O <=> Tetrahydrofolate + L-Serine (R00945, EC 2.1.2.1). Catalysed by glycine hydroxymethyltransferase: CEAn_00142.
2. 5,10-Methylenetetrahydrofolate <=> 5,10-Methenyltetrahydrofolate. 5,10-Methylenetetrahydrofolate + NADP+ <=> 5,10-Methenyltetrahydrofolate + NADPH (R01220, EC 1.5.1.5). Catalysed by methylenetetrahydrofolate dehydrogenase (NADP+) / methenyltetrahydrofolate cyclohydrolase: CEAn_00312.
3. 5,10-Methenyltetrahydrofolate <=> 10-Formyltetrahydrofolate. 5,10-Methenyltetrahydrofolate + H2O <=> 10-Formyltetrahydrofolate + H+ (R01655, EC 3.5.4.9). Catalysed by methylenetetrahydrofolate dehydrogenase (NADP+) / methenyltetrahydrofolate cyclohydrolase: CEAn_00312.
4. 10-Formyltetrahydrofolate => Tetrahydrofolate. Reaction R00943. No gene is listed for this step.

## Pantothenate biosynthesis, valine/L-aspartate => pantothenate (module M00119, partly present)
1. L-Valine <=> 3-Methyl-2-oxobutanoic acid. L-Valine + 2-Oxoglutarate <=> 3-Methyl-2-oxobutanoic acid + L-Glutamate (R01214, EC 2.6.1.42). Catalysed by branched-chain amino acid aminotransferase: CEAn_00222.
2. 3-Methyl-2-oxobutanoic acid => 2-Dehydropantoate. 5,10-Methylenetetrahydrofolate + 3-Methyl-2-oxobutanoic acid + H2O <=> Tetrahydrofolate + 2-Dehydropantoate (R01226, EC 2.1.2.11). Catalysed by 3-methyl-2-oxobutanoate hydroxymethyltransferase: CEAn_00499.
3. 2-Dehydropantoate => (R)-Pantoate. Reaction R02472. No gene is listed for this step.
4. New starting compound: L-Aspartate => beta-Alanine. Reaction R00489. No gene is listed for this step.
5. (R)-Pantoate + beta-Alanine => Pantothenate. ATP + (R)-Pantoate + beta-Alanine <=> AMP + Diphosphate + Pantothenate (R02473, EC 6.3.2.1). Catalysed by pantoate--beta-alanine ligase: CEAn_00500.

## Further reactions
- 1,4-Dihydroxy-2-naphthoyl-CoA => 1,4-Dihydroxy-2-naphthoate. 1,4-Dihydroxy-2-naphthoyl-CoA + H2O <=> 1,4-Dihydroxy-2-naphthoate + CoA (R07262, EC 3.1.2.28). Catalysed by 1,4-dihydroxy-2-naphthoyl-CoA hydrolase: CEAn_00492.
- L-Glutamate => L-Glutamyl-tRNA(Glu). tRNA(Glu) + L-Glutamate + ATP <=> L-Glutamyl-tRNA(Glu) + Diphosphate + AMP (R05578, EC 6.1.1.17, 6.1.1.24). Catalysed by glutamyl-tRNA synthetase: CEAn_00242; nondiscriminating glutamyl-tRNA synthetase: CEAn_00104.
- Demethylmenaquinol => Menaquinol. Demethylmenaquinol + S-Adenosyl-L-methionine <=> Menaquinol + S-Adenosyl-L-homocysteine (R09736, EC 2.1.1.163). Catalysed by demethylmenaquinone methyltransferase / 2-methoxy-6-polyprenyl-1,4-benzoquinol methylase: CEAn_00055.
- Glycine => Iminoglycine. Glycine + Oxygen <=> Iminoglycine + Hydrogen peroxide (R07463, EC 1.4.3.19). Catalysed by glycine oxidase: CEAn_00527.
- 8-Amino-7-(carboxyamino)nonanoate => Dethiobiotin. 8-Amino-7-(carboxyamino)nonanoate + ATP <=> Dethiobiotin + ADP + Orthophosphate (R12934, EC 6.3.3.3). Catalysed by dethiobiotin synthetase: CEAn_00402.
- Chorismate => 4-Amino-4-deoxychorismate. Chorismate + L-Glutamine <=> 4-Amino-4-deoxychorismate + L-Glutamate (R01716, EC 2.6.1.85). Catalysed by para-aminobenzoate synthetase component II: CEAn_00724; para-aminobenzoate synthetase component I: CEAn_00319.
- Heme => Heme O. Heme + H2O + trans,trans-Farnesyl diphosphate <=> Heme O + Diphosphate (R07411, EC 2.5.1.141). Catalysed by heme o synthase: CEAn_00407.
- GTP => 7,8-Dihydroneopterin 3'-triphosphate. GTP + H2O <=> 7,8-Dihydroneopterin 3'-triphosphate + Formate (R00424, EC 3.5.4.16). Catalysed by GTP cyclohydrolase IA: CEAn_00591.
- 4-Methyl-5-(2-phosphooxyethyl)thiazole + 4-Amino-5-hydroxymethyl-2-methylpyrimidine diphosphate => Thiamin monophosphate. 4-Amino-5-hydroxymethyl-2-methylpyrimidine diphosphate + 4-Methyl-5-(2-phosphooxyethyl)thiazole <=> Diphosphate + Thiamin monophosphate (R03223, EC 2.5.1.3). Catalysed by hydroxymethylpyrimidine kinase / phosphomethylpyrimidine kinase / thiamine-phosphate diphosphorylase: CEAn_00524.
- NAD+ => NADP+. ATP + NAD+ <=> ADP + NADP+ (R00104, EC 2.7.1.23). Catalysed by NAD+ kinase: CEAn_00460.
- Dihydrofolate <=> Folate. Dihydrofolate + NAD+ <=> Folate + NADH + H+ (R02235, EC 1.5.1.3). Catalysed by dihydrofolate reductase: CEAn_00038.
- Folate => Tetrahydrofolate. Tetrahydrofolate + 2 NAD+ <=> Folate + 2 NADH + 2 H+ (R00937, EC 1.5.1.3). Catalysed by dihydrofolate reductase: CEAn_00038.
- Tetrahydrofolate <=> THF-L-glutamate. ATP + Tetrahydrofolate + L-Glutamate <=> ADP + Orthophosphate + THF-L-glutamate (R00942, EC 6.3.2.17). Catalysed by dihydrofolate synthase / folylpolyglutamate synthase: CEAn_00585.
- Folate => Tetrahydrofolate. Tetrahydrofolate + 2 NADP+ <=> Folate + 2 NADPH + 2 H+ (R00940, EC 1.5.1.3). Catalysed by dihydrofolate reductase: CEAn_00038.
- Dihydrofolate <=> Folate. Dihydrofolate + NADP+ <=> Folate + NADPH + H+ (R02236, EC 1.5.1.3). Catalysed by dihydrofolate reductase: CEAn_00038.
- 4-Amino-5-hydroxymethyl-2-methylpyrimidine => 4-Amino-2-methyl-5-(phosphooxymethyl)pyrimidine. ATP + 4-Amino-5-hydroxymethyl-2-methylpyrimidine <=> ADP + 4-Amino-2-methyl-5-(phosphooxymethyl)pyrimidine (R03471, EC 2.7.1.49). Catalysed by hydroxymethylpyrimidine kinase / phosphomethylpyrimidine kinase / thiamine-phosphate diphosphorylase: CEAn_00524.
- Enzyme N6-(dihydrolipoyl)lysine <=> Enzyme N6-(lipoyl)lysine. Enzyme N6-(dihydrolipoyl)lysine + NAD+ <=> Enzyme N6-(lipoyl)lysine + NADH + H+ (R07618, EC 1.8.1.4). Catalysed by dihydrolipoyl dehydrogenase: CEAn_00471.
- L-Methionine => S-Adenosyl-L-methionine. Orthophosphate + Diphosphate + S-Adenosyl-L-methionine <=> ATP + L-Methionine + H2O (R00177, EC 2.5.1.6). Catalysed by S-adenosylmethionine synthetase: CEAn_00020.
- L-Cysteine => [Enzyme]-S-sulfanylcysteine. [Enzyme]-cysteine + L-Cysteine <=> [Enzyme]-S-sulfanylcysteine + L-Alanine (R07460, EC 2.8.1.7). Catalysed by cysteine desulfurase: CEAn_00432.
- 7,8-Dihydrobiopterin => Tetrahydrobiopterin. Tetrahydrobiopterin + NADP+ <=> 7,8-Dihydrobiopterin + NADPH + H+ (R11765, EC 1.5.1.3). Catalysed by dihydrofolate reductase: CEAn_00038.
- THF-polyglutamate <=> THF-polyglutamate. ATP + THF-polyglutamate(n) + L-Glutamate <=> ADP + Orthophosphate + THF-polyglutamate(n+1) (R04241, EC 6.3.2.17). Catalysed by dihydrofolate synthase / folylpolyglutamate synthase: CEAn_00585.

## Modules complete in this genome
- Adenine ribonucleotide biosynthesis, IMP => ADP,ATP (M00049)
- Pyrimidine ribonucleotide biosynthesis, UMP => UDP/UTP,CDP/CTP (M00052)
- NAD biosynthesis, aspartate => quinolinate => NAD (M00115)
- Coenzyme A biosynthesis, pantothenate => CoA (M00120)
- Biotin biosynthesis, pimeloyl-ACP/CoA => biotin (M00123)
- Lipoic acid biosynthesis, plants and bacteria, octanoyl-ACP => dihydrolipoyl-E2/H (M00881)
